A KEGG organism pathway
Organism: Escherichia coli O157:H7 EC4115 (EHEC) (Prokaryotes > Bacteria > Enterobacteria > Escherichia)
The steps and any description are KEGG's general ones. This genome's genes are matched to them by orthology.

## Genes
  tolC (ECH74115_4349): outer membrane protein TolC [K12340]
  ECH74115_B0020: leukotoxin secretion protein D [K11003]
  ECH74115_B0019: type I secretion system ATPase family protein [K11004]
  eprI (ECH74115_4133): type III secretion apparatus needle protein [K03221]
  eprI (ECH74115_5047): type III secretion apparatus needle protein [K03221]
  ECH74115_5069: type III secretion outer membrane pore, YscC/HrcC family [K03219]
  ECH74115_5066: type III secretion apparatus lipoprotein, YscJ/HrcJ family [K03222]
  epaP (ECH74115_5075): type III secretion apparatus protein, YscR/HrcR family [K03226]
  ECH74115_5074: EscS protein [K03227]
  epaR (ECH74115_5073): type III secretion apparatus protein SpaR/YscT/HrcT [K03228]
  ECH74115_5071: secretion system apparatus protein SsaU [K03229]
  ECH74115_4147: type III secretion protein, HrcV family [K03230]
  ECH74115_5063: type III secretion protein, HrcV family [K03230]
  ECH74115_5062: type III secretion apparatus H+-transporting two-sector ATPase [K03224; EC 7.4.2.8]
  ECH74115_5060: SepQ [K03225]
  gspD (ECH74115_B0003): general secretion pathway protein D [K02453]
  ECH74115_B0014: EptO [K02465]
  gspC (ECH74115_B0002): general secretion pathway protein C [K02452]
  gspF (ECH74115_B0005): general secretion pathway protein F [K02455]
  gspG (ECH74115_B0006): general secretion pathway protein G [K02456]
  gspH (ECH74115_B0007): general secretion pathway protein H [K02457]
  gspI (ECH74115_B0008): general secretion pathway protein I [K02458]
  gspJ (ECH74115_B0009): general secretion pathway protein J [K02459]
  gspK (ECH74115_B0010): general secretion pathway protein K [K02460]
  gspL (ECH74115_B0011): general secretion pathway protein L [K02461]
  ECH74115_B0012: EtpM [K02462]
  gspE (ECH74115_B0004): general secretory pathway protein E [K02454; EC 7.4.2.8]
  ECH74115_B0013: bacterial Peptidase A24 N-domain protein [K02464; EC 3.4.23.43, 2.1.1.-]
  secD (ECH74115_0488): protein-export membrane protein SecD [K03072]
  secF (ECH74115_0489): protein-export membrane protein SecF [K03074]
  secE (ECH74115_5446): preprotein translocase subunit secE [K03073]
  secG (ECH74115_4497): preprotein translocase, SecG subunit [K03075]
  secY (ECH74115_4623): preprotein translocase, SecY subunit [K03076]
  yajC (ECH74115_0487): preprotein translocase, YajC subunit [K03210]
  ECH74115_5135: inner membrane protein OxaA [K03217]
  secA (ECH74115_0106): preprotein translocase, SecA subunit [K03070; EC 7.4.2.8]
  secM (ECH74115_0105): secretion monitor protein [K13301]
  ftsY (ECH74115_4784): cell division protein FtsY [K03110]
  secB (ECH74115_4982): protein-export chaperone SecB [K03071]
  ffh (ECH74115_3849): signal recognition particle protein [K03106; EC 3.6.5.4]
  tatA (ECH74115_5277): sec-independent protein translocase protein TatA [K03116]
  tatB (ECH74115_5278): twin arginine-targeting protein translocase TatB [K03117]
  tatC (ECH74115_5279): twin arginine-targeting protein translocase TatC [K03118]
  ECH74115_0715: twin arginine-targeting protein translocase, TatA/E family [K03425]
  ECH74115_A0009: conjugal transfer protein [K03194]
  ECH74115_A0011: conjugal transfer protein TraD [K03198]
  ECH74115_A0008: conjugal transfer protein TrbJ [K03200]
  ECH74115_A0014: conjugal transfer outer membrane protein TraH [K03204]
  ECH74115_A0006: conjugal transfer protein [K03201]
  ECH74115_A0013: conjugal transfer protein TraG [K03203]
  ECH74115_A0015: conjugal transfer protein TraI [K03195]
  ECH74115_A0012: conjugal transfer protein [K03199; EC 7.4.2.8]
  virB (ECH74115_A0016): P-type DNA transfer ATPase VirB11 [K03196; EC 7.4.2.8]
  ECH74115_A0017: conjugal transfer protein TraK [K03205; EC 7.4.2.8]
  ECH74115_0251: type VI secretion system Vgr family protein [K11904]
  ECH74115_0649: type VI secretion system Vgr family protein [K11904]
  ECH74115_2064: type VI secretion system Vgr family protein [K11904]
  ECH74115_0249: conserved hypothetical protein [K11903]
  ECH74115_0240: type VI secretion lipoprotein, VC_A0113 family [K11906]
  ECH74115_0238: conserved hypothetical protein [K11892]
  clpV (ECH74115_0237): type VI secretion ATPase, ClpV1 family [K11907]

## Compounds on the reference map, across all species
ATP

Name of this pathway: Bacterial secretion system - Escherichia coli O157:H7 EC4115 (EHEC)
KEGG pathway ecf03070
Class: Environmental Information Processing > Membrane transport

Gram-negative bacteria secrete a wide range of proteins whose functions include biogenesis of organelles, such as pilli and flagella, nutrient acquisition, virulence, and efflux of drugs and other toxins. Six distinct secretion systems have been shown to mediate protein export through the inner and outer membranes of Gram-negative bacteria. These pathways are highly conserved throughout the Gram-negative bacterial species. In Gram-positive bacteria, secreted proteins are commonly translocated across the single membrane by the Sec pathway or the two-arginine (Tat) pathway.
